iCTH669 (maranasgroup/iCTH669): Glycine and Serine Metabolism
Organism: an organism or community that the file does not name
4 reactions and 5 genes.
The model file names no subsystems; reactions are grouped by the subsystem or pathway that their identifiers have in BiGG, VMH, KEGG or MetaCyc, so a group may be only a fragment of its pathway.

- Acetyl CoA c + Glycine_c <=> L 2 Amino acetoacetate c + CoA_c in the cytosol. Glycine C-acetyltransferase (EC 2.3.1.29), encoded by GenBank_8__amino__7__oxononanoate_synthase_Clo1313_2210.
- Glycine_c + H2O_c + 5 10 Methylenetetrahydrofolate c <=> L Serine c + Tetrahydrofolate_c in the cytosol. Glycine hydroxymethyltransferase, reversible (EC 2.1.2.1), encoded by GenBank_Glycine_hydroxymethyltransferase_Clo1313_1155.
- ATP_c + Glycerate_c => 2 Phospho D glycerate c + ADP_c + H plus c in the cytosol. Glycerate kinase (EC 2.7.1.31, 2.7.1.-), encoded by GenBank_glycerate_kinase_Clo1313_2359.
- L Aspartate4 semialdehyde c + H plus c + NADH_c => L Homoserine c + NAD_c in the cytosol. Homoserine dehydrogenase  NADH   irreversible (EC 1.1.1.3), encoded by GenBank_homoserine_dehydrogenase_Clo1313_1938 or GenBank_homoserine_dehydrogenase_Clo1313_0872.